Cholesterol metabolism in Escherichia coli 2845350
Subsystem of AGORA2 Escherichia coli 2845350, a genome-scale metabolic model of Escherichia coli 2845350, version 2.01. It holds 5 reactions and 5 genes.

1. Dimethylallyltranstransferase, EC 2.5.1.1
   Dimethylallyl diphosphate + Isopentenyl diphosphate → Geranyl diphosphate + Diphosphate  (cytosol)
   Genes: EC2845350_RS02910 and EC2845350_RS19050 and unknown genes
   Rhea 22411; KEGG R01658; MetaNetX MNXR97512

2. Geranyltranstransferase, EC 2.5.1.10
   Geranyl diphosphate + Isopentenyl diphosphate → Farnesyl diphosphate + Diphosphate  (cytosol)
   Genes: (EC2845350_RS19050 and unknown genes and EC2845350_RS02910) or EC2845350_RS02910
   Rhea 19364; KEGG R02003; MetaNetX MNXR99634

3. Farnesyltranstransferase, EC 2.5.1.29
   Farnesyl diphosphate + Isopentenyl diphosphate → 2-trans,6-trans,10-trans-geranylgeranyl diphosphate(3-) + Diphosphate  (cytosol)
   Genes: EC2845350_RS19050
   MetaNetX MNXR55435

4. Farnesyltranstransferase (Trans, Trans, Cis-Geranylgeranyl Diphosphate-Generating), EC 2.5.1.-
   Farnesyl diphosphate + Isopentenyl diphosphate → Diphosphate + trans,trans,cis-Geranylgeranyl diphosphate  (cytosol)
   Genes: EC2845350_RS01540
   MetaNetX MNXR99666

5. Squalene epoxidase (nad[c])
   H+ + NADH + O2 + squalene → (S)-2,3-epoxysqualene + H2O + NAD+  (cytosol)
   Genes: WP_001373648.1 or WP_001382954.1
   MetaNetX MNXR4898

Genes: EC2845350_RS02910, EC2845350_RS19050, EC2845350_RS01540, WP_001373648.1, WP_001382954.1